Path2Models BMID000000140653: Porphyrin and chlorophyll metabolism
Organism: Shigella flexneri 2a str. 301
36 reactions and 39 genes.
The model assigns no subsystems; reactions are grouped by the KEGG pathway of their KEGG reaction, so a group may be only a fragment of its pathway. Arrows are two-way because the pipeline did not curate directions.

- bis(beta-glucosyluronate)bilirubin + 2 H2O + 3 AH2 ⇌ 2 D-glucopyranuronate + 3 an oxidized electron acceptor + D-Urobilinogen in the intracellular. Bilirubin beta-diglucuronide glucuronosohydrolase (EC 1.-.-.-, 3.2.1.31), encoded by uidA [SF1640]. KEGG R04979.
- H2O + heme b + Farnesyl diphosphate ⇌ diphosphate(3-) + ferroheme o in the intracellular. protoheme IX farnesyltransferase (EC 2.5.1.-), encoded by cyoE [SF0369] or MetaCyc_GD39_218348_MONOMER. KEGG R07411.
- ATP + L-glutamate + tRNA(Glu) ⇌ diphosphate(3-) + AMP + L-glutamyl-tRNA(Glu) in the intracellular. L-glutamate:tRNA(Glu) ligase (AMP-forming) (EC 6.1.1.17, 6.1.1.24), encoded by gltX [SF2462] or MetaCyc_GD39_220488_MONOMER. KEGG R05578.
- H(+) + NADPH + L-glutamyl-tRNA(Glu) ⇌ (S)-4-amino-5-oxopentanoic acid zwitterion + NADP(+) + tRNA(Glu) in the intracellular. L-glutamate-semialdehyde: NADP+ oxidoreductase(L-glutamyl-tRNA(Glu)-forming) (EC 1.2.1.70), encoded by hemA [SF1213] or MetaCyc_GD39_219215_MONOMER. KEGG R04109.
- 5-aminolevulinate ⇌ (S)-4-amino-5-oxopentanoic acid zwitterion in the intracellular. (S)-4-Amino-5-oxopentanoate 4,5-aminomutase (EC 5.4.3.8), encoded by hemL [SF0146] or MetaCyc_GD39_218116_MONOMER. KEGG R02272.
- H(+) + GTP + adenosylcobinamide phosphate(1-) ⇌ diphosphate(3-) + adenosylcobinamide-GDP in the intracellular. R05222 (EC 2.7.7.62), encoded by cobU [SF2061] or MetaCyc_GD39_220082_MONOMER. KEGG R05222.
- H(+) + GMP(3-) + adenosylcobalamin ⇌ adenosylcobinamide-GDP + alpha-ribazole in the intracellular. R05223 (EC 2.7.8.26), encoded by cobS [SF2060] or MetaCyc_GD39_220081_MONOMER. KEGG R05223.
- alpha-ribazole + phosphate ⇌ alpha-ribazole 5'-phosphate(2-) + H2O in the intracellular. R04594 (EC 3.1.3.73), encoded by phpB [SF0643] or MetaCyc_GD39_218634_MONOMER. KEGG R04594.
- H(+) + alpha-ribazole 5'-phosphate(2-) + nicotinate ⇌ 5,6-dimethylbenzimidazole + nicotinate beta-D-ribonucleotide in the intracellular. Nicotinate-nucleotide:dimethylbenzimidazole phospho-D-ribosyltransferase (EC 2.4.2.21), encoded by cobT [SF2059] or MetaCyc_GD39_220080_MONOMER. KEGG R04148.
- 2 H(+) + heme b ⇌ Fe(2+) + Protoporphyrin in the intracellular. protoheme ferro-lyase (protoporphyrin-forming) (EC 4.99.1.1), encoded by hemH [SF0420] or MetaCyc_GD39_218400_MONOMER. KEGG R00310.
- 4 H(+) + 4 Fe(2+) + dioxygen ⇌ 4 Fe(3+) + 2 H2O in the intracellular. Fe(II):oxygen oxidoreductase (EC 1.16.3.1), encoded by ftn [SF1951]. KEGG R00078.
- H(+) + 2 H(+) + siroheme ⇌ Fe(2+) + sirohydrochlorin in the intracellular. S-Adenosyl-L-methionine:uroporphyrin-III C-methyltransferase (EC 4.99.1.4), encoded by cysG [SF3387] or MetaCyc_GD39_221444_MONOMER. KEGG R02864.
- H(+) + NADH(2-) + sirohydrochlorin ⇌ NAD(+) + dihydrosirohydrochlorin in the intracellular. S-Adenosyl-L-methionine:uroporphyrin-III C-methyltransferase (EC 1.3.1.76, 2.1.1.107), encoded by cysG [SF3387]. KEGG R03947.
- H(+) + 2 S-adenosyl-L-homocysteine + dihydrosirohydrochlorin ⇌ 2 S-adenosyl-L-methionine + uroporphyrinogen III(8-) in the intracellular. S-adenosyl-L-methionine:uroporphyrin-III C-methyltransferase (EC 2.1.1.107), encoded by cysG [SF3387] or hemX [SF3875]. KEGG R03194.
- 2 CO(2) + 2 5'-deoxyadenosine + protoporphyrinogen(2-) + 2 L-methionine zwitterion ⇌ 2 S-adenosyl-L-methionine + coproporphyrinogen III(4-) in the intracellular. coproporphyrinogen-III:S-adenosyl-L-methionine oxidoreductase(decarboxylating) (EC 1.3.99.22), encoded by yggW [SF2946] or hemN [SF3937] or hemF [SF2489]. KEGG R06895.
- H(+) + precorrin-5(8-) + S-adenosyl-L-homocysteine ⇌ precorrin-4(8-) + S-adenosyl-L-methionine in the intracellular. S-adenosyl-L-methionine:precorrin-4 C11 methyltransferase (EC 2.1.1.133), encoded by MetaCyc_GD39_221444_MONOMER. KEGG R05181.
- 2 H(+) + CO(2) + precorrin-8X(7-) + 2 S-adenosyl-L-homocysteine ⇌ 2 S-adenosyl-L-methionine + precorrin-6B in the intracellular. S-Adenosyl-L-methionine:1-precorrin-6Y C5,15-methyltransferase (C-12-decarboxylating) (EC 2.1.1.132), no gene assigned. KEGG R05149.
- 2 H(+) + dioxygen + coproporphyrinogen III(4-) ⇌ 2 CO(2) + 2 H2O + protoporphyrinogen(2-) in the intracellular. Coproporphyrinogen:oxygen oxidoreductase(decarboxylating) (EC 1.3.3.3), encoded by hemF [SF2489] or yggW [SF2946] or hemN [SF3937] or MetaCyc_GD39_220518_MONOMER. KEGG R03220.
- 4 H(+) + uroporphyrinogen III(8-) ⇌ 4 CO(2) + coproporphyrinogen III(4-) in the intracellular. Uroporphyrinogen-III carboxy-lyase (EC 4.1.1.37), encoded by hemE [SF4069] or MetaCyc_GD39_222099_MONOMER. KEGG R03197.
- 4 H(+) + uroporphyrinogen I ⇌ 4 CO(2) + coproporphyrinogen I in the intracellular. Uroporphyrinogen I carboxy-lyase (EC 4.1.1.37), encoded by hemE [SF4069] or MetaCyc_GD39_222099_MONOMER. KEGG R04972.
- Protoporphyrin + 3 Menaquinol ⇌ protoporphyrinogen(2-) + 3 Menaquinone in the intracellular. protoporphyrinogen IX:menaquinone oxidoreductase (EC 1.3.5.3), encoded by hemG [SF3926]. KEGG R09489.
- 3 hydrogen peroxide + Protoporphyrin ⇌ protoporphyrinogen(2-) + 3 dioxygen in the intracellular. protoporphyrinogen-IX:oxygen oxidoreductase (EC 1.3.3.4), encoded by hemG [SF3926] or MetaCyc_GD39_221912_MONOMER or MetaCyc_GD39_221962_MONOMER. KEGG R03222.
- H2O + uroporphyrinogen III(8-) ⇌ preuroporphyrinogen(8-) in the intracellular. Hydroxymethylbilane hydro-lyase(cyclizing) (EC 4.2.1.75), encoded by hemD [SF3876]. KEGG R03165.
- H2O + 4 porphobilinogen(1-) ⇌ 4 NH4(+) + preuroporphyrinogen(8-) in the intracellular. porphobilinogen:(4-[2-carboxyethyl]-3-[carboxymethyl]pyrrol-2-yl)methyltransferase (hydrolysing) (EC 2.5.1.61, 4.2.1.24, 4.3.1.8), encoded by hemC [SF3877]. KEGG R00084.
- H(+) + 2 H2O + NAD(+) + 2 cob(II)alamin ⇌ 2 H(+) + NADH(2-) + 2 hydroxocobalamin in the intracellular. NADH:cob(III)alamine oxidoreductase (EC 1.16.1.3), encoded by fre [SF3920]. KEGG R00097.
- H(+) + 2 H2O + porphobilinogen(1-) ⇌ 2 5-aminolevulinate in the intracellular. 5-aminolevulinate hydro-lyase (adding 5-aminolevulinate and cyclizing; porphobilinogen-forming) (EC 4.2.1.24), encoded by hemB [SF0249] or MetaCyc_GD39_218227_MONOMER. KEGG R00036.
- H(+) + ATP + Cob(I)yrinate a,c diamide ⇌ adenosylcob(III)yrinate a,c-diamide + triphosphate(4-) in the intracellular. ATP:cob(I)yrinic acid-a,c-diamide Cobeta-adenosyltransferase (EC 2.5.1.17), encoded by btuR [SF1272]. KEGG R05220.
- 4 H(+) + 4 ADP + adenosylcobyrate + 4 L-glutamate + 4 phosphate ⇌ adenosylcob(III)yrinate a,c-diamide + 4 H2O + 4 ATP + 4 L-glutamine zwitterion in the intracellular. R05225 (EC 6.3.5.10), no gene assigned. KEGG R05225.
- 2 H2O + 2 ATP + 2 L-glutamine zwitterion + hydrogenobyrinate ⇌ 2 H(+) + 2 ADP + 2 L-glutamate + 2 phosphate + hydrogenobyrinate a,c-diamide in the intracellular. R05224 (EC 6.3.5.9), no gene assigned. KEGG R05224.
- H2O + ATP + Co(2+) + hydrogenobyrinate a,c-diamide ⇌ 3 H(+) + ADP + phosphate + cob(II)yrinic acid a,c diamide(4-) in the intracellular. hydrogenobyrinic-acid-a,c-diamide:cobalt cobalt-ligase (ADP-forming) (EC 6.6.1.2), no gene assigned. KEGG R05227.
- H(+) + cob(I)inamide + ATP ⇌ triphosphate(4-) + adenosylcobinamide in the intracellular. ATP:cobinamide Cobeta-adenosyltransferase (EC 2.5.1.17), encoded by btuR [SF1272] or MetaCyc_GD39_219274_MONOMER. KEGG R07268.
- H(+) + ADP + adenosylcobinamide phosphate(1-) ⇌ ATP + adenosylcobinamide in the intracellular. R05221 (EC 2.7.1.156), encoded by cobU [SF2061]. KEGG R05221.
- H(+) + GTP + adenosylcobinamide ⇌ H(+) + GDP(2-) + adenosylcobinamide phosphate(1-) in the intracellular. R06558 (EC 2.7.1.156), encoded by cobU [SF2061]. KEGG R06558.
- H(+) + ADP + adenosylcobinamide phosphate(1-) + phosphate ⇌ (R)-1-ammoniopropan-2-yl phosphate(1-) + ATP + adenosylcobyrate in the intracellular. adenosylcobyric acid:(R)-1-aminopropan-2-yl phosphate ligase (EC 6.3.1.10), no gene assigned. KEGG R06529.
- H(+) + ATP + cob(I)alamin ⇌ triphosphate(4-) + adenosylcobalamin in the intracellular. ATP:cob(I)alamin Co-beta-adenosyltransferase (EC 2.5.1.17), encoded by MetaCyc_GD39_219274_MONOMER. KEGG R01492.
- H(+) + precorrin-8X(7-) ⇌ hydrogenobyrinate in the intracellular. Precorrin 8X 11,12-methylmutase (EC 5.4.1.2), no gene assigned. KEGG R05177.